Purine synthesis in Escherichia coli J53
Subsystem of AGORA2 Escherichia coli J53, a genome-scale metabolic model of Escherichia coli J53, version 2.01. It holds 13 reactions and 13 genes.

reaction | equation | compartment | EC | gene rule | PMID
ADSL1r: adenylsuccinate lyase | N6-(1,2-Dicarboxyethyl)-AMP <=> AMP + Fumarate | cytosol | 4.3.2.2 | (OQE_RS08355 or WP_000423742.1) or (WP_000423742.1 or OQE_RS08355) | -
ADSL2r: adenylosuccinate lyase | (S)-2-[5-Amino-1-(5-phospho-D-ribosyl)imidazole-4-carboxamido]succinate <=> 5-Amino-1-(5-Phospho-D-ribosyl)imidazole-4-carboxamide + Fumarate | cytosol | 4.3.2.2 | (OQE_RS08355 or WP_000423742.1) or (OQE_RS08355 or WP_000423742.1) | -
AICART: Phosphoribosylaminoimidazolecarboxamide Formyltransferase | 10-Formyltetrahydrofolate + 5-Amino-1-(5-Phospho-D-ribosyl)imidazole-4-carboxamide <=> 5-Formamido-1-(5-phospho-D-ribosyl)imidazole-4-carboxamide + 5,6,7,8-Tetrahydrofolate | cytosol | 2.1.2.3 | 1144303.3.4290_12.peg | -
IMPC: IMP Cyclohydrolase | H2O + IMP <=> 5-Formamido-1-(5-phospho-D-ribosyl)imidazole-4-carboxamide | cytosol | 2.1.2.3, 3.5.4.10 | 1144303.3.4290_12.peg | -
GLUPRT: Glutamine Phosphoribosyldiphosphate Amidotransferase | L-glutamine + H2O + 5-Phospho-alpha-D-ribose 1-diphosphate => L-glutamate + Diphosphate + 5-Phospho-beta-D-ribosylamine | cytosol | 2.4.2.14 | 1144303.3.1469.peg | -
PRAGS: phosphoribosylglycinamide synthetase | ATP + Glycine + 5-Phospho-beta-D-ribosylamine => ADP + N1-(5-Phospho-D-ribosyl)glycinamide + H+ + phosphate | cytosol | 6.3.4.13 | 1144303.3.4291.peg | -
GARFTi: phosphoribosylglycinamide formyltransferase, irreversible | 10-Formyltetrahydrofolate + N1-(5-Phospho-D-ribosyl)glycinamide => N2-Formyl-N1-(5-phospho-D-ribosyl)glycinamide + H+ + 5,6,7,8-Tetrahydrofolate | cytosol | 2.1.2.2 | 1144303.3.1289_3.peg | -
PRFGS: Phosphoribosylformylglycinamidine Synthase | ATP + N2-Formyl-N1-(5-phospho-D-ribosyl)glycinamide + L-glutamine + H2O => ADP + 2-(Formamido)-N1-(5-phospho-D-ribosyl)acetamidine + L-glutamate + H+ + phosphate | cytosol | 6.3.5.3 | 1144303.3.1226_5_6.peg or 1144303.3.1226_5_6.peg | -
PRAIS: phosphoribosylaminoimidazole synthase | ATP + 2-(Formamido)-N1-(5-phospho-D-ribosyl)acetamidine => ADP + 5-amino-1-(5-phospho-D-ribosyl)imidazole + 2 H+ + phosphate | cytosol | 6.3.3.1 | 1144303.3.1290_8.peg | -
AIRC4: Phosphoribosylaminoimidazole carboxylase | 5-amino-1-(5-phospho-D-ribosyl)imidazole + ATP + Bicarbonate => 5-amino-1-(5-phospho-D-ribosyl)imidazole-4-carboxylate + ADP + H+ + phosphate | cytosol | 4.1.1.21 | 1144303.3.3356_15.peg | -
PRASCSi: phosphoribosylaminoimidazolesuccinocarboxamide synthase | 5-amino-1-(5-phospho-D-ribosyl)imidazole-4-carboxylate + L-aspartate + ATP => (S)-2-[5-Amino-1-(5-phospho-D-ribosyl)imidazole-4-carboxamido]succinate + ADP + H+ + phosphate | cytosol | 6.3.2.6 | 1144303.3.1314_10.peg | -
GART: GAR transformylase-T | ATP + Formate + N1-(5-Phospho-D-ribosyl)glycinamide => ADP + N2-Formyl-N1-(5-phospho-D-ribosyl)glycinamide + H+ + phosphate | cytosol | 2.1.2.- | OQE_RS11685 or WP_000173484.1 | -
INSK: Insosine Kinase | ATP + Inosine => ADP + H+ + IMP | cytosol | 2.7.1.73 | OQE_RS05185 | -